A KEGG organism pathway
Organism: Vibrio tarriae (Prokaryotes > Bacteria > other Gammaproteobacteria > Vibrio)
Genes are placed on KEGG's reference pathway by orthology. The organism may not use every step.
Only part of this genome's gene assignments is listed here.

## Reaction sequence 1
Step 1: D-Fructose 6-phosphate => D-Glucosamine 6-phosphate. L-Glutamine + D-Fructose 6-phosphate <=> L-Glutamate + D-Glucosamine 6-phosphate (R00768, EC 2.6.1.16). Catalysed by glutamine---fructose-6-phosphate transaminase (isomerizing): glmS (CEQ48_16380).
Step 2: D-Glucosamine 6-phosphate => alpha-D-Glucosamine 1-phosphate. alpha-D-Glucosamine 1-phosphate <=> D-Glucosamine 6-phosphate (R02060, EC 5.4.2.10). Catalysed by phosphoglucosamine mutase: CEQ48_15675.
Step 3: alpha-D-Glucosamine 1-phosphate => N-Acetyl-alpha-D-glucosamine 1-phosphate. Acetyl-CoA + alpha-D-Glucosamine 1-phosphate <=> CoA + N-Acetyl-alpha-D-glucosamine 1-phosphate (R05332, EC 2.3.1.157). Catalysed by bifunctional UDP-N-acetylglucosamine pyrophosphorylase / glucosamine-1-phosphate N-acetyltransferase: glmU (CEQ48_18585).
Step 4: N-Acetyl-alpha-D-glucosamine 1-phosphate => UDP-N-acetyl-alpha-D-glucosamine. UTP + N-Acetyl-alpha-D-glucosamine 1-phosphate <=> Diphosphate + UDP-N-acetyl-alpha-D-glucosamine (R00416, EC 2.7.7.23). Catalysed by bifunctional UDP-N-acetylglucosamine pyrophosphorylase / glucosamine-1-phosphate N-acetyltransferase: glmU.
Step 5: UDP-N-acetyl-alpha-D-glucosamine => UDP-N-acetyl-3-(1-carboxyvinyl)-D-glucosamine. Phosphoenolpyruvate + UDP-N-acetyl-alpha-D-glucosamine <=> UDP-N-acetyl-3-(1-carboxyvinyl)-D-glucosamine + Orthophosphate (R00660, EC 2.5.1.7). Catalysed by UDP-N-acetylglucosamine 1-carboxyvinyltransferase: murA (CEQ48_06435).
Step 6: UDP-N-acetyl-3-(1-carboxyvinyl)-D-glucosamine => UDP-N-acetylmuramate. UDP-N-acetylmuramate + NAD+ <=> UDP-N-acetyl-3-(1-carboxyvinyl)-D-glucosamine + NADH + H+ (R03191, EC 1.3.1.98). Catalysed by UDP-N-acetylmuramate dehydrogenase: CEQ48_17465. Alternatively: UDP-N-acetylmuramate + NADP+ <=> UDP-N-acetyl-3-(1-carboxyvinyl)-D-glucosamine + NADPH + H+ (R03192, EC 1.3.1.98). Catalysed by UDP-N-acetylmuramate dehydrogenase: CEQ48_17465.

## Reaction sequence 2
Step 1: Sedoheptulose 7-phosphate <=> D-glycero-beta-D-manno-Heptose 7-phosphate (R05645, EC 5.3.1.28). Catalysed by D-sedoheptulose 7-phosphate isomerase: CEQ48_07805.
Step 2: D-glycero-beta-D-manno-Heptose 7-phosphate => D-glycero-beta-D-manno-Heptose 1,7-bisphosphate. ATP + D-glycero-beta-D-manno-Heptose 7-phosphate <=> ADP + D-glycero-beta-D-manno-Heptose 1,7-bisphosphate (R05646, EC 2.7.1.167). Catalysed by D-beta-D-heptose 7-phosphate kinase / D-beta-D-heptose 1-phosphate adenosyltransferase: CEQ48_06850.
Step 3: D-glycero-beta-D-manno-Heptose 1,7-bisphosphate => D-glycero-beta-D-manno-Heptose 1-phosphate. D-glycero-beta-D-manno-Heptose 1,7-bisphosphate + H2O <=> D-glycero-beta-D-manno-Heptose 1-phosphate + Orthophosphate (R05647, EC 3.1.3.82). Catalysed by D-glycero-D-manno-heptose 1,7-bisphosphate phosphatase: CEQ48_14375.
Step 4: D-glycero-beta-D-manno-Heptose 1-phosphate => ADP-D-glycero-beta-D-manno-heptose. ATP + D-glycero-beta-D-manno-Heptose 1-phosphate <=> Diphosphate + ADP-D-glycero-beta-D-manno-heptose (R05644, EC 2.7.7.70). Catalysed by D-beta-D-heptose 7-phosphate kinase / D-beta-D-heptose 1-phosphate adenosyltransferase: CEQ48_06850.
Step 5: ADP-D-glycero-beta-D-manno-heptose <=> ADP-L-glycero-beta-D-manno-heptose (R05176, EC 5.1.3.20). Catalysed by ADP-L-glycero-D-manno-heptose 6-epimerase: CEQ48_17920.

## Reaction sequence 3
Step 1: D-Ribulose 5-phosphate => D-Arabinose 5-phosphate. D-Arabinose 5-phosphate <=> D-Ribulose 5-phosphate (R01530, EC 5.3.1.13). Catalysed by arabinose-5-phosphate isomerase: CEQ48_06390.
Step 2: D-Arabinose 5-phosphate => 3-Deoxy-D-manno-octulosonate 8-phosphate. 3-Deoxy-D-manno-octulosonate 8-phosphate + Orthophosphate <=> Phosphoenolpyruvate + D-Arabinose 5-phosphate + H2O (R03254, EC 2.5.1.55). Catalysed by 2-dehydro-3-deoxyphosphooctonate aldolase (KDO 8-P synthase): CEQ48_08140.
Step 3: 3-Deoxy-D-manno-octulosonate 8-phosphate => 3-Deoxy-D-manno-octulosonate. 3-Deoxy-D-manno-octulosonate 8-phosphate + H2O <=> 3-Deoxy-D-manno-octulosonate + Orthophosphate (R03350, EC 3.1.3.45). Catalysed by 3-deoxy-D-manno-octulosonate 8-phosphate phosphatase (KDO 8-P phosphatase): CEQ48_06385.
Step 4: 3-Deoxy-D-manno-octulosonate => CMP-3-deoxy-D-manno-octulosonate. CTP + 3-Deoxy-D-manno-octulosonate <=> Diphosphate + CMP-3-deoxy-D-manno-octulosonate (R03351, EC 2.7.7.38). Catalysed by 3-deoxy-manno-octulosonate cytidylyltransferase (CMP-KDO synthetase): CEQ48_09650.

## Reaction sequence 4
Step 1: alpha-D-Galactose => alpha-D-Galactose 1-phosphate. ATP + alpha-D-Galactose <=> ADP + alpha-D-Galactose 1-phosphate (R01092, EC 2.7.1.6). Catalysed by galactokinase: CEQ48_11115.
Step 2: alpha-D-Galactose 1-phosphate => UDP-alpha-D-galactose. UDP-glucose + alpha-D-Galactose 1-phosphate <=> D-Glucose 1-phosphate + UDP-alpha-D-galactose (R00955, EC 2.7.7.12). Catalysed by UDPglucose--hexose-1-phosphate uridylyltransferase: galT (CEQ48_01565), CEQ48_11110.

## Reaction sequence 5
Step 1: UDP-N-acetyl-alpha-D-glucosamine <=> UDP-N-acetyl-D-mannosamine (R00420, EC 5.1.3.14). Catalysed by UDP-N-acetylglucosamine 2-epimerase (non-hydrolysing): CEQ48_14300, CEQ48_17730.
Step 2: UDP-N-acetyl-D-mannosamine => UDP-N-acetyl-D-mannosaminouronate. UDP-N-acetyl-D-mannosamine + 2 NAD+ + H2O <=> UDP-N-acetyl-D-mannosaminouronate + 2 NADH + 2 H+ (R03317, EC 1.1.1.336). Catalysed by UDP-N-acetyl-D-mannosaminuronic acid dehydrogenase: CEQ48_14295.

## Reaction sequence 6 (genes listed for only part of it)
Step 1: alpha-D-Glucose => alpha-D-Glucose 6-phosphate. Reaction R01786 or R02189.
Step 2: alpha-D-Glucose 6-phosphate => D-Glucose 1-phosphate. D-Glucose 1-phosphate <=> alpha-D-Glucose 6-phosphate (R00959, EC 5.4.2.2). Catalysed by phosphoglucomutase: CEQ48_08490.
Step 3: D-Glucose 1-phosphate => UDP-glucose. UTP + D-Glucose 1-phosphate <=> Diphosphate + UDP-glucose (R00289, EC 2.7.7.9). Catalysed by UTP--glucose-1-phosphate uridylyltransferase: galU (CEQ48_16975).

## Reaction sequence 7 (genes listed for only part of it)
Step 1: D-Glucose 1-phosphate => dTDP-glucose. dTTP + D-Glucose 1-phosphate <=> Diphosphate + dTDP-glucose (R02328, EC 2.7.7.24). Catalysed by glucose-1-phosphate thymidylyltransferase: rfbA (CEQ48_17910).
Step 2: dTDP-glucose => dTDP-4-oxo-6-deoxy-D-glucose. dTDP-glucose <=> dTDP-4-oxo-6-deoxy-D-glucose + H2O (R06513, EC 4.2.1.46). Catalysed by dTDP-glucose 4,6-dehydratase: CEQ48_17915.
Step 3: dTDP-4-oxo-6-deoxy-D-glucose => dTDP-4-dehydro-beta-L-rhamnose. Reaction R06514.
Step 4: dTDP-4-dehydro-beta-L-rhamnose => dTDP-L-rhamnose. Reaction R02777.

## Reaction sequence 8 (genes listed for only part of it)
Step 1: Sedoheptulose 7-phosphate <=> D-glycero-alpha-D-manno-Heptose 7-phosphate (R09769, EC 5.3.1.28). Catalysed by D-sedoheptulose 7-phosphate isomerase: CEQ48_07805.
Step 2: D-glycero-alpha-D-manno-Heptose 7-phosphate => D-glycero-alpha-D-manno-Heptose 1,7-bisphosphate. Reaction R09770.
Step 3: D-glycero-alpha-D-manno-Heptose 1,7-bisphosphate => D-glycero-alpha-D-manno-Heptose 1-phosphate. D-glycero-alpha-D-manno-Heptose 1,7-bisphosphate + H2O <=> D-glycero-alpha-D-manno-Heptose 1-phosphate + Orthophosphate (R09771, EC 3.1.3.83). Catalysed by D-glycero-D-manno-heptose 1,7-bisphosphate phosphatase: CEQ48_14375.
Step 4: D-glycero-alpha-D-manno-Heptose 1-phosphate => GDP-D-glycero-alpha-D-manno-heptose. Reaction R09772.

## Further reactions
UDP-N-acetyl-alpha-D-glucosamine => UDP-2-acetamido-2,6-dideoxy-beta-L-arabino-hexos-4-ulose. UDP-N-acetyl-alpha-D-glucosamine <=> UDP-2-acetamido-2,6-dideoxy-beta-L-arabino-hexos-4-ulose + H2O (R09697, EC 4.2.1.115). Catalysed by UDP-N-acetylglucosamine 4,6-dehydratase: CEQ48_17740.
UDP-N-acetyl-alpha-D-glucosamine => UDP-2-acetamido-4-dehydro-2,6-dideoxyglucose. UDP-N-acetyl-alpha-D-glucosamine <=> UDP-2-acetamido-4-dehydro-2,6-dideoxyglucose + H2O (R10266, EC 4.2.1.135). Catalysed by UDP-N-acetylglucosamine 4,6-dehydratase: CEQ48_17825.
D-Mannose 6-phosphate <=> D-Mannose 1-phosphate (R01818, EC 5.4.2.8). Catalysed by phosphomannomutase: CEQ48_03285.
1,6-Anhydro-N-acetyl-beta-muramate => N-Acetylmuramic acid 6-phosphate. ATP + 1,6-Anhydro-N-acetyl-beta-muramate + H2O <=> ADP + N-Acetylmuramic acid 6-phosphate (R12755, EC 2.7.1.170). Catalysed by anhydro-N-acetylmuramic acid kinase: CEQ48_15415.
N-Acetyl-D-glucosamine => N-Acetyl-D-glucosamine 6-phosphate. ATP + N-Acetyl-D-glucosamine <=> ADP + N-Acetyl-D-glucosamine 6-phosphate (R01201, EC 2.7.1.59). Catalysed by N-acetylglucosamine kinase: CEQ48_11365.
UDP-glucose <=> UDP-alpha-D-galactose (R00291, EC 5.1.3.2). Catalysed by UDP-glucose 4-epimerase: galE (CEQ48_04555).
D-Glucose 1-phosphate => ADP-glucose. ATP + D-Glucose 1-phosphate <=> Diphosphate + ADP-glucose (R00948, EC 2.7.7.27). Catalysed by glucose-1-phosphate adenylyltransferase: glgC (CEQ48_04895), glgC (CEQ48_10410).
alpha-D-Glucose 6-phosphate <=> D-Fructose 6-phosphate (R13199, EC 5.3.1.9). Catalysed by glucose-6-phosphate isomerase: CEQ48_17125.
D-Fructose => D-Fructose 6-phosphate. ATP + D-Fructose <=> ADP + D-Fructose 6-phosphate (R00760, EC 2.7.1.4). Catalysed by fructokinase: CEQ48_05055.

Name of this pathway: Biosynthesis of nucleotide sugars - Vibrio tarriae
KEGG pathway vti01250
Class: Pathway map

## Modules complete in this genome
CMP-KDO biosynthesis, ribulose-5P => CMP-KDO (M00063)
ADP-LDmanHep biosynthesis, sedoheptulose-7P => ADP-LDmanHep (M00064)
UDP-Gal biosynthesis, Gal => UDP-Gal (M00554)
UDP-GlcNAc biosynthesis, prokaryotes, Fru-6P => UDP-GlcNAc (M00909)
UDP-MurNAc biosynthesis, Fru-6P => UDP-MurNAc (M00995)
UDP-ManNAcA biosynthesis, UDP-GlcNAc => UDP-ManNAcA (M01014)
